AGORA2 Escherichia coli 4 0967: Fluorobenzoate degradation
Organism: Escherichia coli 4 0967
3 reactions and 1 gene.

- 3-Fluorocyclohexadiene-cis,cis-1,2-diol-1-carboxylate + NAD+ => 3-Fluorocatechol + CO2 + NADH in the cytosol. 3-fluorocyclohexadiene-cis,cis-1,2-diol-1-carboxylate:NAD+oxidoreductase (decarboxylating), encoded by WP_000347633.1.
- 4-Fluorocyclohexadiene-cis,cis-1,2-diol-1-carboxylate + NAD+ <=> 4-Fluorocatechol + CO2 + NADH in the cytosol. 4-fluorocyclohexadiene-cis,cis-1,2-diol-1-carboxylate:NAD+oxidoreductase (decarboxylating), encoded by WP_000347633.1.
- 5-Fluorocyclohexadiene-cis,cis-1,2-diol-1-carboxylate + NAD+ <=> 4-Fluorocatechol + CO2 + NADH in the cytosol. 5-Fluorocyclohexadiene-cis,cis-1,2-diol-1-carboxylate:NAD+oxidoreductase (decarboxylating), encoded by WP_000347633.1.